Pathway: Selenocompound metabolism - Streptococcus agalactiae NGBS572
KEGG pathway sagg00450
Organism: Streptococcus agalactiae NGBS572 (Prokaryotes > Bacteria > Bacilli > Streptococcus)
The steps and any description are KEGG's general ones. This genome's genes are matched to them by orthology.
Class: Metabolism > Metabolism of other amino acids

## Reactions
* L-Selenocysteine => L-Alanine + Hydrogen selenide. L-Selenocysteine + Reduced acceptor <=> Hydrogen selenide + L-Alanine + Acceptor (R03599, EC 4.4.1.16). Catalysed by cysteine desulfurase / selenocysteine lyase: EN73_00960.
* L-Selenocystathionine => Selenohomocysteine. L-Selenocystathionine + H2O <=> Selenohomocysteine + Ammonia + Pyruvate (R04941, EC 4.4.1.13). Catalysed by cysteine-S-conjugate beta-lyase: EN73_07780.
* Selenohomocysteine => L-Selenomethionine. Selenohomocysteine + 5-Methyltetrahydropteroyltri-L-glutamate <=> L-Selenomethionine + Tetrahydropteroyltri-L-glutamate (R09365, EC 2.1.1.13, 2.1.1.14). Catalysed by 5-methyltetrahydropteroyltriglutamate--homocysteine methyltransferase: EN73_09800; methionine synthase / methylenetetrahydrofolate reductase (NADH): EN73_09795.
* L-Selenomethionine => Selenomethionyl-tRNA(Met). ATP + L-Selenomethionine + tRNA(Met) <=> AMP + Diphosphate + Selenomethionyl-tRNA(Met) (R04773, EC 6.1.1.10). Catalysed by methionyl-tRNA synthetase: EN73_07655.
* Selenite => Hydrogen selenide. Hydrogen selenide + 3 NADP+ + 3 H2O <=> Selenite + 3 NADPH + 5 H+ (R03596, EC 1.8.1.9). Catalysed by thioredoxin reductase (NADPH): EN73_01755.
* Methylselenic acid => Methaneselenol. 2 NADPH + 2 H+ + Methylselenic acid <=> 2 NADP+ + 2 H2O + Methaneselenol (R09372, EC 1.8.1.9). Catalysed by thioredoxin reductase (NADPH): EN73_01755.
